filtered-Reactions.tbl (DriesClose/Validation-PaRMMoSaHN): indole-3-acetate biosynthesis III (bacteria)
Organism: an organism or community that the file does not name
7 reactions and 1 gene.

1. Acetamide amidohydrolase (rxn00231_c0), EC 3.5.1.4
   H2O + Acetamide → NH3 + Acetate  (cytosol)
   Genes: MAHDIM_01415
   KEGG R00321; MetaNetX MNXR95815

2. 2-phenylacetamide amidohydrolase (rxn01843_c0), EC 3.5.1.4
   H2O + H+ + 2-Phenylacetamide → NH3 + PACT  (cytosol)
   Genes: MAHDIM_01415
   KEGG R02540; MetaNetX MNXR95813

3. Indole-3-acetamide amidohydrolase (rxn02222_c0), EC 3.5.1.4
   H2O + Indole-3-acetamide → NH3 + Indoleacetate  (cytosol)
   Genes: MAHDIM_01415
   KEGG R03096; MetaNetX MNXR95814

4. 4-Guanidinobutanamide amidohydrolase (rxn02275_c0), EC 3.5.1.4
   H2O + 4-Guanidinobutanamide → NH3 + 4-Guanidinobutanoate  (cytosol)
   Genes: MAHDIM_01415
   KEGG R03180; MetaNetX MNXR95812

5. AMID5 (rxn03839_c0), EC 3.5.1.4
   H2O + Acrylamide → NH3 + Acrylate  (cytosol)
   Genes: MAHDIM_01415
   KEGG R05551; MetaNetX MNXR95816

6. Acylamide aminohydrolase (rxn03869_c0), EC 3.5.1.4
   H2O + Benzamide → NH3 + Benzoate  (cytosol)
   Genes: MAHDIM_01415
   KEGG R05590; MetaNetX MNXR109702

7. Monocarboxylic acid amide amidohydrolase (rxn06522_c0), EC 3.5.1.4
   H2O + Monocarboxylic acid amide → NH3 + Carboxylic acid  (cytosol)
   Genes: MAHDIM_01415
   KEGG R03909; MetaNetX MNXR108518